# Metabolic pathways - Salmonella enterica subsp. enterica serovar Gallinarum/pullorum CDC1983-67 (part 4 of 10)
KEGG pathway sega01100
Organism: Salmonella enterica subsp. enterica serovar Gallinarum/pullorum CDC1983-67 (Prokaryotes > Bacteria > Enterobacteria > Salmonella)
Derived from the reference map by orthology, which does not show that the pathway is active here.

Tryptophan biosynthesis, chorismate => tryptophan (module M00023, complete in this genome):
(5) Indoleglycerol phosphate <=> L-Tryptophan. L-Serine + Indoleglycerol phosphate <=> L-Tryptophan + D-Glyceraldehyde 3-phosphate + H2O (R02722, EC 4.2.1.20). Catalysed by tryptophan synthase alpha chain: trpA (SPUCDC_1540); tryptophan synthase beta chain: trpB (SPUCDC_1539).

De novo pyrimidine biosynthesis, glutamine (+ PRPP) => UMP (module M00051, complete in this genome):
(1) L-Glutamine <=> Carbamoyl phosphate. 2 ATP + L-Glutamine + HCO3- + H2O <=> 2 ADP + Orthophosphate + L-Glutamate + Carbamoyl phosphate (R00575, EC 6.3.5.5). Catalysed by carbamoyl-phosphate synthase large subunit: carB (SPUCDC_0072); carbamoyl-phosphate synthase small subunit: carA (SPUCDC_0071).
(2) Carbamoyl phosphate <=> N-Carbamoyl-L-aspartate. Carbamoyl phosphate + L-Aspartate <=> Orthophosphate + N-Carbamoyl-L-aspartate (R01397, EC 2.1.3.2). Catalysed by aspartate carbamoyltransferase catalytic subunit: pyrB (SPUCDC_4421); aspartate carbamoyltransferase regulatory subunit: pyrI (SPUCDC_4420).
(3) N-Carbamoyl-L-aspartate <=> (S)-Dihydroorotate. (S)-Dihydroorotate + H2O <=> N-Carbamoyl-L-aspartate (R01993, EC 3.5.2.3). Catalysed by dihydroorotase: pyrC (SPUCDC_0963), SPUCDC_4404.
(4) (S)-Dihydroorotate <=> Orotate. (S)-Dihydroorotate + Quinone <=> Orotate + Hydroquinone (R01868, EC 1.3.5.2). Catalysed by dihydroorotate dehydrogenase: pyrD (SPUCDC_1983).
(5) Orotate + 5-Phospho-alpha-D-ribose 1-diphosphate <=> Orotidine 5'-phosphate. Orotidine 5'-phosphate + Diphosphate <=> Orotate + 5-Phospho-alpha-D-ribose 1-diphosphate (R01870, EC 2.4.2.10). Catalysed by orotate phosphoribosyltransferase: pyrE (SPUCDC_3817).
(6) Orotidine 5'-phosphate <=> UMP. Orotidine 5'-phosphate <=> UMP + CO2 (R00965, EC 4.1.1.23). Catalysed by orotidine-5'-phosphate decarboxylase: pyrF (SPUCDC_1517).

Glyoxylate cycle (module M00012, complete in this genome):
(1) Acetyl-CoA + Oxaloacetate <=> Citrate. Reaction R00351 (gltA, prpC), as in step 1 of module M00009.
(2) Citrate <=> cis-Aconitate. Reaction R01325 (acnB, acnA), as in step 2 of module M00009.
(3) cis-Aconitate <=> Isocitrate. Reaction R01900 (acnB, acnA), as in step 2 of module M00009.
(4) Isocitrate <=> Glyoxylate. Isocitrate <=> Succinate + Glyoxylate (R00479, EC 4.1.3.1). Catalysed by isocitrate/methylisocitrate lyase: aceA.
(5) Acetyl-CoA + Glyoxylate <=> (S)-Malate. (S)-Malate + CoA <=> Acetyl-CoA + H2O + Glyoxylate (R00472, EC 2.3.3.9). Catalysed by malate synthase: aceB (SPUCDC_4174).
(6) (S)-Malate <=> Oxaloacetate. Reaction R00342 (mdh), as in step 10 of module M00009.

Und-P-alpha-L-Ara4N biosynthesis, UDP-Glc => UDP-L-Ara4FN => Und-P-alpha-L-Ara4N (module M00761, complete in this genome):
(1) UDP-glucose <=> UDP-glucuronate. UDP-glucose + H2O + 2 NAD+ <=> UDP-glucuronate + 2 NADH + 2 H+ (R00286, EC 1.1.1.22). Catalysed by UDPglucose 6-dehydrogenase: udg (SPUCDC_0818).
(2) UDP-glucuronate <=> UDP-L-Ara4O. UDP-glucuronate + NAD+ <=> UDP-L-Ara4O + CO2 + NADH + H+ (R07658, EC 1.1.1.305). Catalysed by UDP-4-amino-4-deoxy-L-arabinose formyltransferase / UDP-glucuronic acid dehydrogenase (UDP-4-keto-hexauronic acid decarboxylating): yfbG (SPUCDC_0591).
(3) UDP-L-Ara4O <=> UDP-L-Ara4N. UDP-L-Ara4O + L-Glutamate <=> UDP-L-Ara4N + 2-Oxoglutarate (R07659, EC 2.6.1.87). Catalysed by UDP-4-amino-4-deoxy-L-arabinose-oxoglutarate aminotransferase: yfbE (SPUCDC_0593).
(4) UDP-L-Ara4N <=> UDP-L-Ara4FN. 10-Formyltetrahydrofolate + UDP-L-Ara4N <=> Tetrahydrofolate + UDP-L-Ara4FN (R07660, EC 2.1.2.13). Catalysed by UDP-4-amino-4-deoxy-L-arabinose formyltransferase / UDP-glucuronic acid dehydrogenase (UDP-4-keto-hexauronic acid decarboxylating): yfbG.
(5) UDP-L-Ara4FN <=> Undecaprenyl phosphate alpha-L-Ara4FN. UDP-L-Ara4FN + di-trans,poly-cis-Undecaprenyl phosphate <=> Undecaprenyl phosphate alpha-L-Ara4FN + UDP (R07661, EC 2.4.2.53). Catalysed by undecaprenyl-phosphate 4-deoxy-4-formamido-L-arabinose transferase: pmrF (SPUCDC_0592).
(6) Undecaprenyl phosphate alpha-L-Ara4FN <=> Undecaprenyl phosphate alpha-L-Ara4N. Undecaprenyl phosphate alpha-L-Ara4FN + H2O <=> Undecaprenyl phosphate alpha-L-Ara4N + Formate (R07662, EC 3.5.1.-). Catalysed by undecaprenyl phosphate-alpha-L-ara4FN deformylase: SPUCDC_0590.

Pyrimidine deoxyribonucleotide biosynthesis, UDP => dTTP (module M00938, complete in this genome):
(1) UDP <=> dUDP. Reaction R02018 (nrdA, nrdE, nrdB, nrdF), as in step 7 of module M00053.
(2) dUDP <=> dUTP. Reaction R02331 (ndk), as in step 8 of module M00053.
(3) dUTP <=> dUMP. dUTP + H2O <=> dUMP + Diphosphate (R02100, EC 3.6.1.23). Catalysed by dUTP diphosphatase: dut (SPUCDC_3819).
(4) dUMP <=> dTMP. dUMP + 5,10-Methylenetetrahydrofolate <=> Dihydrofolate + dTMP (R02101, EC 2.1.1.45). Catalysed by thymidylate synthase: thyA (SPUCDC_2996).
(5) dTMP <=> dTDP. ATP + dTMP <=> ADP + dTDP (R02094, EC 2.7.4.9). Catalysed by dTMP kinase: tmk (SPUCDC_1001).
(6) dTDP <=> dTTP. ATP + dTDP <=> ADP + dTTP (R02093, EC 2.7.4.6). Catalysed by nucleoside-diphosphate kinase: ndk.

CDP-Tyv biosynthesis, Glc-1P => CDP-Par => CDP-Tyv (module M01029, complete in this genome):
(1) D-Glucose 1-phosphate <=> CDP-glucose. CTP + D-Glucose 1-phosphate <=> Diphosphate + CDP-glucose (R00956, EC 2.7.7.33). Catalysed by glucose-1-phosphate cytidylyltransferase: rfbF (SPUCDC_0805).
(2) CDP-glucose <=> CDP-4-dehydro-6-deoxy-D-glucose. CDP-glucose <=> CDP-4-dehydro-6-deoxy-D-glucose + H2O (R02426, EC 4.2.1.45). Catalysed by CDP-glucose 4,6-dehydratase: rfbG (SPUCDC_0806).
(3) CDP-4-dehydro-6-deoxy-D-glucose <=> CDP-4-dehydro-3,6-dideoxy-D-glucose. CDP-4-dehydro-3,6-dideoxy-D-glucose + NAD+ + H2O <=> CDP-4-dehydro-6-deoxy-D-glucose + NADH + H+ (R03391, EC 1.17.1.1). Catalysed by CDP-4-dehydro-6-deoxyglucose reductase, E3: SPUCDC_0804; CDP-4-dehydro-6-deoxyglucose reductase, E1: rfbH (SPUCDC_0807). Alternatively: CDP-4-dehydro-3,6-dideoxy-D-glucose + NADP+ + H2O <=> CDP-4-dehydro-6-deoxy-D-glucose + NADPH + H+ (R03392, EC 1.17.1.1). Catalysed by CDP-4-dehydro-6-deoxyglucose reductase, E3: SPUCDC_0804; CDP-4-dehydro-6-deoxyglucose reductase, E1: rfbH.
(4) CDP-4-dehydro-3,6-dideoxy-D-glucose <=> CDP-3,6-dideoxy-D-glucose. CDP-3,6-dideoxy-D-glucose + NADP+ <=> CDP-4-dehydro-3,6-dideoxy-D-glucose + NADPH + H+ (R04265, EC 1.1.1.342). Catalysed by CDP-paratose synthetase: rfbS (SPUCDC_0808).
(5) CDP-3,6-dideoxy-D-glucose <=> CDP-3,6-dideoxy-D-mannose (R04266, EC 5.1.3.10). Catalysed by CDP-paratose 2-epimerase: rfbE (SPUCDC_0809).

Ornithine biosynthesis, glutamate => ornithine (module M00028, complete in this genome):
(1) L-Glutamate <=> N-Acetyl-L-glutamate. Acetyl-CoA + L-Glutamate <=> CoA + N-Acetyl-L-glutamate (R00259, EC 2.3.1.1). Catalysed by amino-acid N-acetyltransferase: argA (SPUCDC_2986).
(2) N-Acetyl-L-glutamate <=> N-Acetyl-L-glutamate 5-phosphate. ATP + N-Acetyl-L-glutamate <=> ADP + N-Acetyl-L-glutamate 5-phosphate (R02649, EC 2.7.2.8). Catalysed by acetylglutamate kinase: argB (SPUCDC_3521).
(3) N-Acetyl-L-glutamate 5-phosphate <=> N-Acetyl-L-glutamate 5-semialdehyde. N-Acetyl-L-glutamate 5-semialdehyde + Orthophosphate + NADP+ <=> N-Acetyl-L-glutamate 5-phosphate + NADPH + H+ (R03443, EC 1.2.1.38). Catalysed by N-acetyl-gamma-glutamyl-phosphate reductase: argC (SPUCDC_3522).
(4) N-Acetyl-L-glutamate 5-semialdehyde <=> N-Acetylornithine. N-Acetylornithine + 2-Oxoglutarate <=> N-Acetyl-L-glutamate 5-semialdehyde + L-Glutamate (R02283, EC 2.6.1.11). Catalysed by acetylornithine/N-succinyldiaminopimelate aminotransferase: argD.
(5) N-Acetylornithine <=> L-Ornithine. N-Acetylornithine + H2O <=> Acetate + L-Ornithine (R00669, EC 3.5.1.16). Catalysed by acetylornithine deacetylase: argE (SPUCDC_3523).

Guanine ribonucleotide biosynthesis, IMP => GDP,GTP (module M00050, complete in this genome):
(1) IMP <=> Xanthosine 5'-phosphate. IMP + NAD+ + H2O <=> Xanthosine 5'-phosphate + NADH + H+ (R01130, EC 1.1.1.205). Catalysed by IMP dehydrogenase: guaB (SPUCDC_0369).
(2) Xanthosine 5'-phosphate <=> GMP. ATP + Xanthosine 5'-phosphate + Ammonia <=> AMP + Diphosphate + GMP (R01230, EC 6.3.5.2). Catalysed by GMP synthase (glutamine-hydrolysing): guaA (SPUCDC_0370), yfeJ (SPUCDC_0444). Alternatively: ATP + Xanthosine 5'-phosphate + L-Glutamine + H2O <=> AMP + Diphosphate + GMP + L-Glutamate (R01231, EC 6.3.5.2). Catalysed by GMP synthase (glutamine-hydrolysing): guaA, yfeJ.
(3) GMP <=> GDP. ATP + GMP <=> ADP + GDP (R00332, EC 2.7.4.8). Catalysed by guanylate kinase: gmk (SPUCDC_3809).
(4) GDP <=> GTP. ATP + GDP <=> ADP + GTP (R00330, EC 2.7.4.6). Catalysed by nucleoside-diphosphate kinase: ndk.

Pyrimidine ribonucleotide biosynthesis, UMP => UDP/UTP,CDP/CTP (module M00052, complete in this genome):
(1) UMP <=> UDP. ATP + UMP <=> ADP + UDP (R00158, EC 2.7.4.22). Catalysed by uridylate kinase: pyrH (SPUCDC_0237).
(2) UDP <=> UTP. ATP + UDP <=> ADP + UTP (R00156, EC 2.7.4.6). Catalysed by nucleoside-diphosphate kinase: ndk.
(3) UTP <=> CTP. ATP + UTP + Ammonia <=> ADP + Orthophosphate + CTP (R00571, EC 6.3.4.2). Catalysed by CTP synthase: pyrG (SPUCDC_2941). Alternatively: ATP + UTP + L-Glutamine + H2O <=> ADP + Orthophosphate + CTP + L-Glutamate (R00573, EC 6.3.4.2). Catalysed by CTP synthase: pyrG.
(4) CTP <=> CDP. ATP + CDP <=> ADP + CTP (R00570, EC 2.7.4.6). Catalysed by nucleoside-diphosphate kinase: ndk.

Glucuronate degradation, glucuronate => pyruvate + glyceraldehyde-3P (module M00061, complete in this genome):
(1) D-Glucuronate <=> D-Fructuronate (R01482, EC 5.3.1.12). Catalysed by glucuronate isomerase: SPUCDC_3129.
(2) D-Fructuronate <=> D-Mannonate. D-Mannonate + NAD+ <=> D-Fructuronate + NADH + H+ (R02454, EC 1.1.1.57). Catalysed by fructuronate reductase: ydfI (SPUCDC_1324), SPUCDC_3128.
(3) D-Mannonate <=> 2-Dehydro-3-deoxy-D-gluconate. D-Mannonate <=> 2-Dehydro-3-deoxy-D-gluconate + H2O (R05606, EC 4.2.1.8). Catalysed by mannonate dehydratase: SPUCDC_3127; mannonate dehydratase: rspA (SPUCDC_1321), SPUCDC_1431.
(4) 2-Dehydro-3-deoxy-D-gluconate <=> 2-Dehydro-3-deoxy-6-phospho-D-gluconate. ATP + 2-Dehydro-3-deoxy-D-gluconate <=> ADP + 2-Dehydro-3-deoxy-6-phospho-D-gluconate (R01541, EC 2.7.1.45). Catalysed by 2-dehydro-3-deoxygluconokinase: kdgK (SPUCDC_3946).
(5) 2-Dehydro-3-deoxy-6-phospho-D-gluconate <=> Pyruvate + D-Glyceraldehyde 3-phosphate. 2-Dehydro-3-deoxy-6-phospho-D-gluconate <=> D-Glyceraldehyde 3-phosphate + Pyruvate (R05605, EC 4.1.2.14). Catalysed by 2-dehydro-3-deoxyphosphogluconate aldolase / (4S)-4-hydroxy-2-oxoglutarate aldolase: eda (SPUCDC_1754); 2-dehydro-3-deoxy-phosphogluconate aldolase: SPUCDC_3781.

ADP-LDmanHep biosynthesis, sedoheptulose-7P => ADP-LDmanHep (module M00064, complete in this genome):
(1) Sedoheptulose 7-phosphate <=> D-glycero-beta-D-manno-Heptose 7-phosphate (R05645, EC 5.3.1.28). Catalysed by D-sedoheptulose 7-phosphate isomerase: ghmA (SPUCDC_2649).
(2) D-glycero-beta-D-manno-Heptose 7-phosphate <=> D-glycero-beta-D-manno-Heptose 1,7-bisphosphate. ATP + D-glycero-beta-D-manno-Heptose 7-phosphate <=> ADP + D-glycero-beta-D-manno-Heptose 1,7-bisphosphate (R05646, EC 2.7.1.167). Catalysed by D-beta-D-heptose 7-phosphate kinase / D-beta-D-heptose 1-phosphate adenosyltransferase: rfaE (SPUCDC_3199).
(3) D-glycero-beta-D-manno-Heptose 1,7-bisphosphate <=> D-glycero-beta-D-manno-Heptose 1-phosphate. D-glycero-beta-D-manno-Heptose 1,7-bisphosphate + H2O <=> D-glycero-beta-D-manno-Heptose 1-phosphate + Orthophosphate (R05647, EC 3.1.3.82). Catalysed by D-glycero-D-manno-heptose 1,7-bisphosphate phosphatase: SPUCDC_0268.
(4) D-glycero-beta-D-manno-Heptose 1-phosphate <=> ADP-D-glycero-beta-D-manno-heptose. ATP + D-glycero-beta-D-manno-Heptose 1-phosphate <=> Diphosphate + ADP-D-glycero-beta-D-manno-heptose (R05644, EC 2.7.7.70). Catalysed by D-beta-D-heptose 7-phosphate kinase / D-beta-D-heptose 1-phosphate adenosyltransferase: rfaE.
(5) ADP-D-glycero-beta-D-manno-heptose <=> ADP-L-glycero-beta-D-manno-heptose (R05176, EC 5.1.3.20). Catalysed by ADP-L-glycero-D-manno-heptose 6-epimerase: rfaD (SPUCDC_3840).

NAD biosynthesis, aspartate => quinolinate => NAD (module M00115, complete in this genome):
(1) L-Aspartate <=> Iminoaspartate. L-Aspartate + Oxygen <=> Iminoaspartate + Hydrogen peroxide (R00481, EC 1.4.3.16). Catalysed by L-aspartate oxidase: nadB (SPUCDC_0285).
(2) Iminoaspartate <=> Quinolinate. Quinolinate + 2 H2O + Orthophosphate <=> Iminoaspartate + Glycerone phosphate (R04292, EC 2.5.1.72). Catalysed by quinolinate synthase: nadA (SPUCDC_2206).
(3) Quinolinate <=> Nicotinate D-ribonucleotide. Nicotinate D-ribonucleotide + Diphosphate + CO2 <=> Quinolinate + 5-Phospho-alpha-D-ribose 1-diphosphate (R03348, EC 2.4.2.19). Catalysed by nicotinate-nucleotide pyrophosphorylase (carboxylating): nadC (SPUCDC_0155).
(4) Nicotinate D-ribonucleotide <=> Deamino-NAD+. ATP + Nicotinate D-ribonucleotide <=> Diphosphate + Deamino-NAD+ (R03005, EC 2.7.7.1, 2.7.7.18). Catalysed by nicotinate-nucleotide adenylyltransferase: SPUCDC_2301; HTH-type transcriptional regulator, transcriptional repressor of NAD biosynthesis genes: nadR (SPUCDC_4554).
(5) Deamino-NAD+ <=> NAD+. ATP + Deamino-NAD+ + Ammonia <=> AMP + Diphosphate + NAD+ (R00189, EC 6.3.1.5). Catalysed by NAD+ synthase: nadE (SPUCDC_1127).

Pantothenate biosynthesis, valine/L-aspartate => pantothenate (module M00119, complete in this genome):
(1) L-Valine <=> 3-Methyl-2-oxobutanoic acid. Reaction R01214 (ilvE), as in step 5 of module M00019.
(2) 3-Methyl-2-oxobutanoic acid <=> 2-Dehydropantoate. 5,10-Methylenetetrahydrofolate + 3-Methyl-2-oxobutanoic acid + H2O <=> Tetrahydrofolate + 2-Dehydropantoate (R01226, EC 2.1.2.11). Catalysed by 3-methyl-2-oxobutanoate hydroxymethyltransferase: panB (SPUCDC_0198).
(3) 2-Dehydropantoate <=> (R)-Pantoate. (R)-Pantoate + NADP+ <=> 2-Dehydropantoate + NADPH + H+ (R02472, EC 1.1.1.169). Catalysed by 2-dehydropantoate 2-reductase: SPUCDC_0300, apbA (SPUCDC_2519).
(4) New starting compound: L-Aspartate <=> beta-Alanine. L-Aspartate <=> beta-Alanine + CO2 (R00489, EC 4.1.1.11). Catalysed by aspartate 1-decarboxylase: panD (SPUCDC_0196).
(5) (R)-Pantoate + beta-Alanine <=> Pantothenate. ATP + (R)-Pantoate + beta-Alanine <=> AMP + Diphosphate + Pantothenate (R02473, EC 6.3.2.1). Catalysed by pantoate--beta-alanine ligase: panC (SPUCDC_0197).

Coenzyme A biosynthesis, pantothenate => CoA (module M00120, complete in this genome):
(1) Pantothenate <=> D-4'-Phosphopantothenate. ATP + Pantothenate <=> ADP + D-4'-Phosphopantothenate (R03018, EC 2.7.1.33). Catalysed by type I pantothenate kinase: coaA (SPUCDC_3428).
(2) D-4'-Phosphopantothenate <=> (R)-4'-Phosphopantothenoyl-L-cysteine. CTP + D-4'-Phosphopantothenate + L-Cysteine <=> CMP + Diphosphate + (R)-4'-Phosphopantothenoyl-L-cysteine (R04231, EC 6.3.2.5). Catalysed by phosphopantothenoylcysteine decarboxylase / phosphopantothenate---cysteine ligase: SPUCDC_3820.
(3) (R)-4'-Phosphopantothenoyl-L-cysteine <=> Pantetheine 4'-phosphate. (R)-4'-Phosphopantothenoyl-L-cysteine <=> Pantetheine 4'-phosphate + CO2 (R03269, EC 4.1.1.36). Catalysed by phosphopantothenoylcysteine decarboxylase / phosphopantothenate---cysteine ligase: SPUCDC_3820.
(4) Pantetheine 4'-phosphate <=> Dephospho-CoA. ATP + Pantetheine 4'-phosphate <=> Diphosphate + Dephospho-CoA (R03035, EC 2.7.7.3). Catalysed by pantetheine-phosphate adenylyltransferase: kdtB (SPUCDC_3825).
(5) Dephospho-CoA <=> CoA. ATP + Dephospho-CoA <=> ADP + CoA (R00130, EC 2.7.1.24). Catalysed by dephospho-CoA kinase: SPUCDC_0150.

Biotin biosynthesis, pimeloyl-ACP/CoA => biotin (module M00123, complete in this genome):
(1) Pimeloyl-[acyl-carrier protein] <=> 8-Amino-7-oxononanoate. Pimeloyl-[acyl-carrier protein] + L-Alanine <=> 8-Amino-7-oxononanoate + Acyl-carrier protein + CO2 (R10124, EC 2.3.1.47). Catalysed by 8-amino-7-oxononanoate synthase: bioF (SPUCDC_2167).
(2) New starting compound: Pimeloyl-CoA <=> 8-Amino-7-oxononanoate. Pimeloyl-CoA + L-Alanine <=> 8-Amino-7-oxononanoate + CoA + CO2 (R03210, EC 2.3.1.47). Catalysed by 8-amino-7-oxononanoate synthase: bioF.
(3) 8-Amino-7-oxononanoate <=> 7,8-Diaminononanoate. S-Adenosyl-L-methionine + 8-Amino-7-oxononanoate <=> S-Adenosyl-4-methylthio-2-oxobutanoate + 7,8-Diaminononanoate (R03231, EC 2.6.1.62). Catalysed by adenosylmethionine---8-amino-7-oxononanoate aminotransferase: bioA (SPUCDC_2169).
(4) 7,8-Diaminononanoate <=> Dethiobiotin. ATP + 7,8-Diaminononanoate + CO2 <=> ADP + Orthophosphate + Dethiobiotin (R03182, EC 6.3.3.3). Catalysed by dethiobiotin synthetase: ynfK (SPUCDC_1305), bioD (SPUCDC_2165).
(5) Dethiobiotin <=> Biotin. Dethiobiotin + Sulfur donor + 2 S-Adenosyl-L-methionine + 2 e- + 2 H+ <=> Biotin + 2 L-Methionine + 2 5'-Deoxyadenosine (R01078, EC 2.8.1.6). Catalysed by biotin synthase: bioB (SPUCDC_2168).

Homoprotocatechuate degradation, homoprotocatechuate => 2-oxohept-3-enedioate (module M00533, complete in this genome):
(1) 3,4-Dihydroxyphenylacetate <=> 2-Hydroxy-5-carboxymethylmuconate semialdehyde. 3,4-Dihydroxyphenylacetate + Oxygen <=> 2-Hydroxy-5-carboxymethylmuconate semialdehyde (R03303, EC 1.13.11.15). Catalysed by 3,4-dihydroxyphenylacetate 2,3-dioxygenase: hpaD (SPUCDC_1940).
(2) 2-Hydroxy-5-carboxymethylmuconate semialdehyde <=> 5-Carboxymethyl-2-hydroxymuconate. 2-Hydroxy-5-carboxymethylmuconate semialdehyde + NAD+ + H2O <=> 5-Carboxymethyl-2-hydroxymuconate + NADH + H+ (R04418, EC 1.2.1.60). Catalysed by 5-carboxymethyl-2-hydroxymuconic-semialdehyde dehydrogenase: hpaE (SPUCDC_1941).
(3) 5-Carboxymethyl-2-hydroxymuconate <=> 5-Carboxy-2-oxohept-3-enedioate (R04379, EC 5.3.3.10). Catalysed by 5-carboxymethyl-2-hydroxymuconate isomerase: hpaF (SPUCDC_1939).
(4) 5-Carboxy-2-oxohept-3-enedioate <=> 2-Hydroxyhepta-2,4-dienedioate. 5-Carboxy-2-oxohept-3-enedioate <=> 2-Hydroxyhepta-2,4-dienedioate + CO2 (R04380, EC 4.1.1.68). Catalysed by 5-oxopent-3-ene-1,2,5-tricarboxylate decarboxylase / 2-hydroxyhepta-2,4-diene-1,7-dioate isomerase: hpaG (SPUCDC_1942).
(5) 2-Hydroxyhepta-2,4-dienedioate <=> 2-Oxohept-3-enedioate. 2-Oxohept-3-enedioate <=> 2-Hydroxyhepta-2,4-dienedioate (R04134, EC 5.3.3.-). Catalysed by 5-oxopent-3-ene-1,2,5-tricarboxylate decarboxylase / 2-hydroxyhepta-2,4-diene-1,7-dioate isomerase: hpaG.

Ascorbate degradation, ascorbate => D-xylulose-5P (module M00550, complete in this genome):
(1) Ascorbate <=> L-Ascorbate 6-phosphate. Protein N(pi)-phospho-L-histidine + Ascorbate <=> Protein histidine + L-Ascorbate 6-phosphate (R07671, EC 2.7.1.194). Catalysed by ascorbate PTS system EIIA or EIIAB component: SPUCDC_0542, ptxA (SPUCDC_4361); ascorbate PTS system EIIB component: SPUCDC_0544, SPUCDC_2069, sgaB (SPUCDC_4360); ascorbate PTS system EIIC component: SPUCDC_0545, SPUCDC_2070, sgaT (SPUCDC_4359).
(2) L-Ascorbate 6-phosphate <=> 3-Dehydro-L-gulonate 6-phosphate. L-Ascorbate 6-phosphate + H2O <=> 3-Dehydro-L-gulonate 6-phosphate (R07677, EC 3.1.1.-). Catalysed by L-ascorbate 6-phosphate lactonase: SPUCDC_4358.
(3) 3-Dehydro-L-gulonate 6-phosphate <=> L-Xylulose 5-phosphate. 3-Dehydro-L-gulonate 6-phosphate + H+ <=> L-Xylulose 5-phosphate + CO2 (R07125, EC 4.1.1.85). Catalysed by 3-dehydro-L-gulonate-6-phosphate decarboxylase: sgbH (SPUCDC_3876), sgaH (SPUCDC_4362).
(4) L-Xylulose 5-phosphate <=> L-Ribulose 5-phosphate. L-Ribulose 5-phosphate <=> L-Xylulose 5-phosphate (R03244, EC 5.1.3.22). Catalysed by L-ribulose-5-phosphate 3-epimerase: sgbU (SPUCDC_3875), SPUCDC_4363.
(5) L-Ribulose 5-phosphate <=> D-Xylulose 5-phosphate (R05850, EC 5.1.3.4). Catalysed by L-ribulose-5-phosphate 4-epimerase: araD (SPUCDC_0106), sgbE (SPUCDC_3874), sgaE (SPUCDC_4364).

Galactonate degradation, De Ley-Doudoroff pathway, galactonate => glycerate-3P (module M00552, complete in this genome):
(1) D-Galactonate <=> 2-Dehydro-3-deoxy-D-galactonate. D-Galactonate <=> 2-Dehydro-3-deoxy-D-galactonate + H2O (R03033, EC 4.2.1.6). Catalysed by galactonate dehydratase: dgoA (SPUCDC_3725).
(2) 2-Dehydro-3-deoxy-D-galactonate <=> 2-Dehydro-3-deoxy-6-phospho-D-galactonate. ATP + 2-Dehydro-3-deoxy-D-galactonate <=> ADP + 2-Dehydro-3-deoxy-6-phospho-D-galactonate (R03387, EC 2.7.1.58). Catalysed by 2-dehydro-3-deoxygalactonokinase: dgoK (SPUCDC_3723).
(3) 2-Dehydro-3-deoxy-6-phospho-D-galactonate <=> D-Glyceraldehyde 3-phosphate. 2-Dehydro-3-deoxy-6-phospho-D-galactonate <=> Pyruvate + D-Glyceraldehyde 3-phosphate (R01064, EC 4.1.2.21). Catalysed by 2-dehydro-3-deoxyphosphogalactonate aldolase: SPUCDC_3724.
(4) D-Glyceraldehyde 3-phosphate <=> 3-Phospho-D-glyceroyl phosphate. Reaction R01061 (gapA), as in step 6 of module M00001.
(5) 3-Phospho-D-glyceroyl phosphate <=> 3-Phospho-D-glycerate. Reaction R01512 (pgk), as in step 7 of module M00001.

Dissimilatory nitrate reduction, nitrate => ammonia (module M00530, complete in this genome):
(1) Nitrate <=> Nitrite. Nitrite + Acceptor + H2O <=> Nitrate + Reduced acceptor (R00798, EC 1.7.99.-). Catalysed by nitrate reductase / nitrite oxidoreductase, alpha subunit: narG (SPUCDC_1576); nitrate reductase / nitrite oxidoreductase, beta subunit: narY (SPUCDC_1388), narH (SPUCDC_1575); nitrate reductase gamma subunit: narV (SPUCDC_1390), narI (SPUCDC_1573); nitrate reductase (cytochrome): napA (SPUCDC_0632); nitrate reductase (cytochrome), electron transfer subunit: napB (SPUCDC_0635). Alternatively: Nitrate + Hydroquinone <=> Nitrite + Quinone + H2O (R09497, EC 1.7.5.1). Catalysed by nitrate reductase / nitrite oxidoreductase, alpha subunit: narG; nitrate reductase / nitrite oxidoreductase, beta subunit: narY, narH; nitrate reductase gamma subunit: narV, narI. Alternatively: 2 Ferrocytochrome + Nitrate <=> 2 Ferricytochrome + Nitrite + H2O (R03071, EC 1.9.6.1). Catalysed by nitrate reductase (cytochrome): napA.
(2) Nitrite <=> Ammonia. Ammonia + 3 NAD+ + 2 H2O <=> Nitrite + 3 NADH + 3 H+ (R00787, EC 1.7.1.15). Catalysed by nitrite reductase (NADH) large subunit: nirB (SPUCDC_4093); nitrite reductase (NADH) small subunit: nirD (SPUCDC_4091). Alternatively: Ammonia + 2 H2O + 6 Ferricytochrome c <=> Nitrite + 6 Ferrocytochrome c + 6 H+ (R05712, EC 1.7.2.2). Catalysed by nitrite reductase (cytochrome c-552): nrfA (SPUCDC_4254).

Molybdenum cofactor biosynthesis, GTP => molybdenum cofactor (module M00880, complete in this genome):
(1) GTP <=> (8S)-3',8-Cyclo-7,8-dihydroguanosine 5'-triphosphate. GTP + S-Adenosyl-L-methionine + Reduced acceptor <=> (8S)-3',8-Cyclo-7,8-dihydroguanosine 5'-triphosphate + 5'-Deoxyadenosine + L-Methionine + Acceptor (R09394, EC 4.1.99.22). Catalysed by GTP 3',8-cyclase: moaA (SPUCDC_2160).
(2) (8S)-3',8-Cyclo-7,8-dihydroguanosine 5'-triphosphate <=> Precursor Z. (8S)-3',8-Cyclo-7,8-dihydroguanosine 5'-triphosphate + H2O <=> Precursor Z + Diphosphate (R11372, EC 4.6.1.17). Catalysed by cyclic pyranopterin monophosphate synthase: moaC (SPUCDC_2158).
(3) Precursor Z <=> Molybdopterin. Precursor Z + 2 Thiocarboxy-[sulfur-carrier protein] <=> Molybdopterin + 2 Sulfur-carrier protein (R09395, EC 2.8.1.12). Catalysed by molybdopterin synthase catalytic subunit: moaE (SPUCDC_2156).
(4) Molybdopterin <=> Adenylated molybdopterin. ATP + Molybdopterin <=> Diphosphate + Adenylated molybdopterin (R09726, EC 2.7.7.75). Catalysed by molybdopterin adenylyltransferase: moaB (SPUCDC_2159); molybdopterin adenylyltransferase: mog (SPUCDC_0008).
(5) Adenylated molybdopterin <=> Molybdoenzyme molybdenum cofactor. Adenylated molybdopterin + Molybdate <=> Molybdoenzyme molybdenum cofactor + AMP + H2O (R09735, EC 2.10.1.1). Catalysed by molybdopterin molybdotransferase: moeA (SPUCDC_2111).

Adenine ribonucleotide biosynthesis, IMP => ADP,ATP (module M00049, complete in this genome):
(1) IMP <=> N6-(1,2-Dicarboxyethyl)-AMP. GTP + IMP + L-Aspartate <=> GDP + Orthophosphate + N6-(1,2-Dicarboxyethyl)-AMP (R01135, EC 6.3.4.4). Catalysed by adenylosuccinate synthase: purA (SPUCDC_4342).
(2) N6-(1,2-Dicarboxyethyl)-AMP <=> AMP. N6-(1,2-Dicarboxyethyl)-AMP <=> Fumarate + AMP (R01083, EC 4.3.2.2). Catalysed by adenylosuccinate lyase: purB.
(3) AMP <=> ADP. ATP + AMP <=> 2 ADP (R00127, EC 2.7.4.3). Catalysed by adenylate kinase: adk (SPUCDC_2460).
(4) ADP <=> ATP. ATP + NDP <=> ADP + Nucleoside triphosphate (R00331, EC 2.7.4.6). Catalysed by nucleoside-diphosphate kinase: ndk.

Polyamine biosynthesis, arginine => agmatine => putrescine => spermidine (module M00133, complete in this genome):
(1) L-Arginine <=> Agmatine. L-Arginine <=> Agmatine + CO2 (R00566, EC 4.1.1.19). Catalysed by arginine decarboxylase: adi (SPUCDC_4274); arginine decarboxylase: speA (SPUCDC_3075).
(2) Agmatine <=> Putrescine. Agmatine + H2O <=> Putrescine + Urea (R01157, EC 3.5.3.11). Catalysed by agmatinase: speB (SPUCDC_3066).
(3) New starting compound: S-Adenosyl-L-methionine <=> S-Adenosylmethioninamine. S-Adenosyl-L-methionine + H+ <=> S-Adenosylmethioninamine + CO2 (R00178, EC 4.1.1.50). Catalysed by S-adenosylmethionine decarboxylase: speD (SPUCDC_0181).
(4) S-Adenosylmethioninamine + Putrescine <=> Spermidine. S-Adenosylmethioninamine + Putrescine <=> 5'-Methylthioadenosine + Spermidine (R01920, EC 2.5.1.16). Catalysed by spermidine synthase: speE (SPUCDC_0182).

CMP-KDO biosynthesis, ribulose-5P => CMP-KDO (module M00063, complete in this genome):
(1) D-Ribulose 5-phosphate <=> D-Arabinose 5-phosphate. D-Arabinose 5-phosphate <=> D-Ribulose 5-phosphate (R01530, EC 5.3.1.13). Catalysed by arabinose-5-phosphate isomerase: SPUCDC_3311.
(2) D-Arabinose 5-phosphate <=> 3-Deoxy-D-manno-octulosonate 8-phosphate. 3-Deoxy-D-manno-octulosonate 8-phosphate + Orthophosphate <=> Phosphoenolpyruvate + D-Arabinose 5-phosphate + H2O (R03254, EC 2.5.1.55). Catalysed by 2-dehydro-3-deoxyphosphooctonate aldolase (KDO 8-P synthase): kdsA (SPUCDC_1584).
(3) 3-Deoxy-D-manno-octulosonate 8-phosphate <=> 3-Deoxy-D-manno-octulosonate. 3-Deoxy-D-manno-octulosonate 8-phosphate + H2O <=> 3-Deoxy-D-manno-octulosonate + Orthophosphate (R03350, EC 3.1.3.45). Catalysed by 3-deoxy-D-manno-octulosonate 8-phosphate phosphatase (KDO 8-P phosphatase): SPUCDC_3312.
(4) 3-Deoxy-D-manno-octulosonate <=> CMP-3-deoxy-D-manno-octulosonate. CTP + 3-Deoxy-D-manno-octulosonate <=> Diphosphate + CMP-3-deoxy-D-manno-octulosonate (R03351, EC 2.7.7.38). Catalysed by 3-deoxy-manno-octulosonate cytidylyltransferase (CMP-KDO synthetase): kdsB (SPUCDC_2005).

Histidine degradation, histidine => N-formiminoglutamate => glutamate (module M00045, complete in this genome):
(1) L-Histidine <=> Urocanate. L-Histidine <=> Urocanate + Ammonia (R01168, EC 4.3.1.3). Catalysed by histidine ammonia-lyase: hutH (SPUCDC_2171).
(2) Urocanate <=> 4-Imidazolone-5-propanoate. 4-Imidazolone-5-propanoate <=> Urocanate + H2O (R02914, EC 4.2.1.49). Catalysed by urocanate hydratase: SPUCDC_2172.
(3) 4-Imidazolone-5-propanoate <=> N-Formimino-L-glutamate. 4-Imidazolone-5-propanoate + H2O <=> N-Formimino-L-glutamate (R02288, EC 3.5.2.7). Catalysed by imidazolonepropionase: hutI (SPUCDC_2175).
(4) N-Formimino-L-glutamate <=> N-Formyl-L-glutamate. Reaction R02286. No gene is listed for this step.
(5) N-Formyl-L-glutamate <=> L-Glutamate. Reaction R00525. No gene is listed for this step.
Alternative to steps 4-5: N-Formimino-L-glutamate <=> L-Glutamate. N-Formimino-L-glutamate + H2O <=> L-Glutamate + Formamide (R02285, EC 3.5.3.8). Catalysed by formiminoglutamase: hutG (SPUCDC_2174).

Assimilatory sulfate reduction, sulfate => H2S (module M00176, complete in this genome):
(1) Sulfate <=> Adenylyl sulfate. ATP + Sulfate <=> Diphosphate + Adenylyl sulfate (R00529, EC 2.7.7.4). Catalysed by sulfate adenylyltransferase subunit 1: cysN (SPUCDC_2919); sulfate adenylyltransferase subunit 2: cysD (SPUCDC_2920).
(2) Adenylyl sulfate <=> 3'-Phosphoadenylyl sulfate. ATP + Adenylyl sulfate <=> ADP + 3'-Phosphoadenylyl sulfate (R00509, EC 2.7.1.25). Catalysed by adenylylsulfate kinase: cysC (SPUCDC_2918).
(3) 3'-Phosphoadenylyl sulfate <=> Sulfite. Thioredoxin + 3'-Phosphoadenylyl sulfate <=> Thioredoxin disulfide + Sulfite + Adenosine 3',5'-bisphosphate (R02021, EC 1.8.4.8). Catalysed by phosphoadenosine phosphosulfate reductase: cysH (SPUCDC_2931).
(4) Sulfite <=> Hydrogen sulfide. Hydrogen sulfide + 3 NADP+ + 3 H2O <=> Sulfite + 3 NADPH + 3 H+ (R00858, EC 1.8.1.2). Catalysed by sulfite reductase (NADPH) flavoprotein alpha-component: cysJ (SPUCDC_2934); sulfite reductase (NADPH) hemoprotein beta-component: cysI (SPUCDC_2932); anaerobic sulfite reductase subunit C: asrC (SPUCDC_0325); anaerobic sulfite reductase subunit B: asrB (SPUCDC_0326).

Glycine cleavage system (module M00621, complete in this genome):
(1) Glycine + Lipoylprotein <=> [Protein]-S8-aminomethyldihydrolipoyllysine + CO2 (R03425, EC 1.4.4.2). Catalysed by glycine cleavage system P protein (glycine dehydrogenase): gcvP (SPUCDC_3039).
(2) [Protein]-S8-aminomethyldihydrolipoyllysine + Tetrahydrofolate <=> Dihydrolipoylprotein + 5,10-Methylenetetrahydrofolate + Ammonia (R04125, EC 2.1.2.10). Catalysed by glycine cleavage system T protein (aminomethyltransferase): gcvT (SPUCDC_3041).
